One subsystem of KBase model GCF_000014025.1, a genome-scale metabolic model of Aliarcobacter butzleri RM4018: 12 reactions and 6 genes.
The model file names no subsystems; reactions are grouped by the subsystem or pathway that their identifiers have in BiGG, VMH, KEGG or MetaCyc, so a group may be only a fragment of its pathway.

1. dimethyallyl diphosphate:NADP+ oxidoreductase, EC 1.17.1.2
   NADPH + H+ + 1-Hydroxy-2-methyl-2-butenyl 4-diphosphate => H2O + NADP + DMAPP  (cytosol)
   Genes: ABU_RS10235

2. Dimethylallyl-diphosphate:isopentenyl-diphosphate, EC 2.5.1.1
   Isopentenyldiphosphate + DMAPP => PPi + H+ + Geranyldiphosphate  (cytosol)
   Genes: ABU_RS02150

3. Geranyl-diphosphate:isopentenyl-diphosphate geranyltrans-transferase, EC 2.5.1.10
   Isopentenyldiphosphate + Geranyldiphosphate => PPi + H+ + Farnesyldiphosphate  (cytosol)
   Genes: ABU_RS02150

4. Undecaprenyl diphosphate synthase, EC 2.5.1.31
   8 Isopentenyldiphosphate + Farnesyldiphosphate <=> 8 PPi + 8 H+ + Bactoprenyl diphosphate  (cytosol)
   Genes: ABU_RS10980

5. (2E,6E)-farnesyl-diphosphate:isopentenyl-diphosphate farnesyltranstransferase (adding 3 isopentenyl units), EC 2.5.1.83
   3 Isopentenyldiphosphate + Farnesyldiphosphate => 3 PPi + 3 H+ + all-trans-Hexaprenyl diphosphate  (cytosol)

6. 1-Deoxy-D-xylulose-5-phosphate isomeroreductase, EC 1.1.1.267
   NADP + 2-C-methyl-D-erythritol4-phosphate <=> NADPH + H+ + 1-deoxy-D-xylulose5-phosphate  (cytosol)
   Genes: dxr [ABU_RS00810]

7. 1-hydroxy-2-methyl-2-(E)-butenyl 4-diphosphate reductase (dmpp), EC 1.17.1.2
   NADH + H+ + 1-Hydroxy-2-methyl-2-butenyl 4-diphosphate => H2O + NAD + DMAPP  (cytosol)
   Genes: ABU_RS10235

8. isopentenyl-diphosphate:NAD+ oxidoreductase, EC 1.17.1.2
   NADH + H+ + 1-Hydroxy-2-methyl-2-butenyl 4-diphosphate => H2O + NAD + Isopentenyldiphosphate  (cytosol)
   Genes: ABU_RS10235

9. CTP: 2-C-Methyl-D-erythritol 4-phosphate cytidylyltransferase, EC 2.7.7.60
   CTP + 2-C-methyl-D-erythritol4-phosphate <=> PPi + 4--cytidine5-diphospho-2-C-methyl-D-erythritol  (cytosol)
   Genes: ABU_RS00635

10. ATP:4-(Cytidine 5'-diphospho)-2-C-methyl-D-erythritol 2-phosphotransferase, EC 2.7.1.148
   ATP + 4--cytidine5-diphospho-2-C-methyl-D-erythritol <=> ADP + H+ + 2-phospho-4--cytidine5-diphospho-2-C-methyl-D-erythritol  (cytosol)
   Genes: ABU_RS10395

11. 2-Phospho-4-(cytidine 5'-diphospho)-2-C-methyl-D-erythritol CMP-lyase (cyclizing), EC 4.6.1.12
   2-phospho-4--cytidine5-diphospho-2-C-methyl-D-erythritol <=> CMP + 2-C-methyl-D-erythritol2-4-cyclodiphosphate  (cytosol)
   Genes: ABU_RS00635

12. isopentenyl-diphosphate:NAD(P)+ oxidoreductase, EC 1.17.1.2
   NADPH + H+ + 1-Hydroxy-2-methyl-2-butenyl 4-diphosphate => H2O + NADP + Isopentenyldiphosphate  (cytosol)
   Genes: ABU_RS10235

Subsystem: Terpenoid backbone biosynthesis